One subsystem of Generated from BioCyc Pathway/Genome Database (bernardnguyen/RetSynth), a genome-scale metabolic model of an organism or community that the file does not name: 6 reactions and 4 genes.

- ADP ribose 1'',2''-cyclic phosphate + H2O → H+ + ADP ribose 1''-phosphate in the CCO-CYTOSOL. ADP-ribose 1",2"-cyclic phosphate 2''-phosphodiesterase (EC 3.1.4.-), encoded by YGR247W.
- ATP + a 3'-half-tRNA molecule with a 5'-OH end → a 3' half-tRNA molecule with a phosphate on its 5' end + ADP + H+ in the CCO-CYTOSOL. RXN-17940, encoded by YJL087C.
- a 5' half-tRNA molecule with a 2' phosphate on its 3' end + a 3' half-tRNA molecule with a phosphate on its 5' end + ATP → a 2'-phospho-[ligated tRNA] + AMP + diphosphate in the CCO-CYTOSOL. RXN-17941 (EC 6.5.1.-), encoded by YJL087C.
- a 2'-phospho-[ligated tRNA] + NAD+ → a spliced tRNA + ADP ribose 1'',2''-cyclic phosphate + nicotinamide in the CCO-CYTOSOL. 2.7.1.160-RXN, encoded by YOL102C.
- a 5'-half-tRNA molecule with a 2',3'-cyclic phosphate end + H2O → a 5' half-tRNA molecule with a 2' phosphate on its 3' end + H+ in the CCO-CYTOSOL. RXN-17939, encoded by YJL087C.
- ADP ribose 1''-phosphate + H2O → ADP-D-ribose + phosphate in the CCO-CYTOSOL. ADP-ribose 1''-phosphate phosphatase (EC 3.1.3.84), encoded by YBR022W.

Genes: YGR247W, YJL087C, YOL102C, YBR022W

Subsystem: tRNA splicing I